Lysine metabolism in Streptococcus agalactiae FSL S3 608
Subsystem of AGORA2 Streptococcus agalactiae FSL S3 608, a genome-scale metabolic model of Streptococcus agalactiae FSL S3 608, version 2.01. It holds 3 reactions.

1. dihydrodipicolinate synthase (DHDPS), EC 4.3.3.7
   L-Aspartate 4-semialdehyde + Pyruvate -> 2,3-Dihydrodipicolinate + 2 H2O + H+  (cytosol)

2. dihydrodipicolinate reductase (NADPH) (DHDPRy), EC 1.3.1.26
   2,3-Dihydrodipicolinate + H+ + NADPH -> NADP+ + 2,3,4,5-Tetrahydrodipicolinate  (cytosol)

3. 2,3,4,5-Tetrahydrodipicolinate conversion to L-2-Amino-6-oxopimelate (spontaneous) (L2A6OD2s)
   H2O + H+ + 2,3,4,5-Tetrahydrodipicolinate -> L-2-Amino-6-oxopimelate  (cytosol)